One subsystem of KBase model GCF_000355675.1, a genome-scale metabolic model of Thalassolituus oleivorans MIL-1: 10 reactions.
The model file names no subsystems; reactions are grouped by the subsystem or pathway that their identifiers have in BiGG, VMH, KEGG or MetaCyc, so a group may be only a fragment of its pathway.

1. LPS heptose kinase I (LPS core synthesis)
   ATP + heptosyl-heptosyl-kdo2-lipidA -> ADP + 4 H+ + phospho-heptosyl-heptosyl-kdo2-lipidA  (cytosol)

2. heptosyltransferase III (LPS core synthesis)
   ADP-L-glycero-D-manno-heptose + phospho-heptosyl-heptosyl-kdo2-lipidA -> ADP + heptosyl-phospho-heptosyl-heptosyl-kdo2-lipidA  (cytosol)

3. LPS heptose kinase II (LPS core synthesis)
   ATP + heptosyl-phospho-heptosyl-heptosyl-kdo2-lipidA -> ADP + H+ + phospho-heptosyl-phospho-heptosyl-heptosyl-kdo2-lipidA  (cytosol)

4. 3-deoxy-D-manno-octulosonic acid transferase III (LPS core biosynthesis)
   CMP-KDO + phospho-heptosyl-phospho-heptosyl-heptosyl-kdo2-lipidA -> CMP + H+ + kdo-phospho-heptosyl-phospho-heptosyl-heptosyl-kdo2-lipidA  (cytosol)

5. rhamnosyltransferase I (LPS core biosynthesis)
   4 H+ + dTDP-rhamnose + kdo-phospho-heptosyl-phospho-heptosyl-heptosyl-kdo2-lipidA -> dTDP + inner core oligosaccharide lipid A  (cytosol)

6. glucosyltransferase I (LPS core synthesis)
   UDP-glucose + inner core oligosaccharide lipid A -> UDP + 4 H+ + glucosyl-inner core oligosaccharide lipid A  (cytosol)

7. galactosyltransferase I (LPS core synthesis)
   UDP-glucose + glucosyl-inner core oligosaccharide lipid A -> UDP + galactosyl-glucosyl-inner core oligosaccharide lipid A  (cytosol)

8. glucosyltransferase II (LPS core synthesis)
   UDP-glucose + galactosyl-glucosyl-inner core oligosaccharide lipid A -> UDP + glucosyl-galactosyl-glucosyl-inner core oligosaccharide lipid A  (cytosol)

9. glucosyltransferase III (LPS core synthesis)
   UDP-glucose + glucosyl-galactosyl-glucosyl-inner core oligosaccharide lipid A -> UDP + glucosyl-glucosyl-galactosyl-glucosyl-inner core oligosaccharide lipid A  (cytosol)

10. heptosyltransferase IV (LPS core synthesis)
   ADP-L-glycero-D-manno-heptose + glucosyl-glucosyl-galactosyl-glucosyl-inner core oligosaccharide lipid A -> ADP + core oligosaccharide lipid A  (cytosol)

Subsystem: Lipopolysaccharide Biosynthesis / Recycling